Folate biosynthesis in an organism or community that the file does not name
Subsystem of iCyh755 (Fxe/biomodels), a genome-scale metabolic model of an organism or community that the file does not name. It holds 16 reactions and 18 genes.
The model file names no subsystems; reactions are grouped by the subsystem or pathway that their identifiers have in BiGG, VMH, KEGG or MetaCyc, so a group may be only a fragment of its pathway.

1. 2-Amino-4-hydroxy-6-(erythro-1,2,3-trihydroxypropyl) (rxn02986), EC 4.2.3.12
   7,8-Dihydroneopterin 3'-triphosphate → H+ + Triphosphate + 6-Pyruvoyltetrahydropterin  (cytosol)
   Genes: Cyan8802_3683 or Cyan8802_0121

2. 6-Lactoyl-5,6,7,8-tetrahydropterin:NADP+ 2'-oxidoreductase (rxn02985), EC 1.1.1.153
   H+ + NADPH + 6-Pyruvoyltetrahydropterin → NADP + 6-Lactoyl-5,6,7,8-tetrahydropterin  (cytosol)
   Genes: Cyan8802_0938

3. Tetrahydrobiopterin:NADP+ oxidoreductase (rxn01324), EC 1.1.1.153
   NADP + Tetrahydrobiopterin ⇌ H+ + NADPH + 6-Lactoyl-5,6,7,8-tetrahydropterin  (cytosol)
   Genes: Cyan8802_0938

4. 2-Amino-4-hydroxy-6-(erythro-1,2,3-trihydroxypropyl) (rxn03167), EC 3.1.3.1
   3 H2O + 7,8-Dihydroneopterin 3'-triphosphate → 2 H+ + 3 Phosphate + Dihydroneopterin  (cytosol)
   Genes: Cyan8802_2010

5. 2-Amino-4-hydroxy-6-(D-erythro-1,2,3-trihydroxypropyl)-7,8- (rxn02504), EC 4.1.2.25
   Dihydroneopterin → 6-hydroxymethyl dihydropterin + Glycolaldehyde  (cytosol)
   Genes: Cyan8802_0457

6. 2-Amino-4-hydroxy-6-hydroxymethyl-7,8-dihydropteridine:4- (rxn02200), EC 2.5.1.15
   ABEE + 6-hydroxymethyl dihydropterin → H2O + Dihydropteroate  (cytosol)
   Genes: Cyan8802_2404

7. 7,8-dihydropteroate:L-glutamate ligase (ADP-forming) (rxn01603), EC 6.3.2.12
   L-Glutamate + ATP + Dihydropteroate → H+ + ADP + Phosphate + Dihydrofolate  (cytosol)
   Genes: Cyan8802_0203

8. ATP:2-amino-4-hydroxy-6-hydroxymethyl-7,8-dihydropteridine (rxn02503), EC 2.7.6.3
   ATP + 6-hydroxymethyl dihydropterin → AMP + 2-Amino-4-hydroxy-6-hydroxymethyl-7-8-dihydropteridinediphosphate  (cytosol)
   Genes: Cyan8802_1465

9. 2-Amino-4-hydroxy-6-hydroxymethyl-7,8-dihydropteridine- (rxn02201), EC 2.5.1.15
   ABEE + 2-Amino-4-hydroxy-6-hydroxymethyl-7-8-dihydropteridinediphosphate → PPi + Dihydropteroate  (cytosol)
   Genes: Cyan8802_2404

10. chorismate:L-glutamine aminotransferase (rxn01257), EC 2.6.1.85
   L-Glutamine + Chorismate → L-Glutamate + ADC  (cytosol)
   Genes: Cyan8802_2324 and Cyan8802_3230

11. Tetrahydrofolate:L-glutamate gamma-ligase (ADP-forming) (rxn00689), EC 6.3.2.17
   L-Glutamate + ATP + Tetrahydrofolate → H+ + ADP + Phosphate + THF-L-glutamate  (cytosol)
   Genes: Cyan8802_0586 and Cyan8802_0585 and Cyan8802_0584 and (Cyan8802_2038 or Cyan8802_3891)

12. 4-amino-4-deoxychorismate pyruvate-lyase (rxn03841), EC 4.1.3.38
   ADC → Pyruvate + H+ + ABEE  (cytosol)
   Genes: Cyan8802_4367

13. Dihydroneopterin triphosphate pyrophosphatase (rxn03173), EC 3.6.1.-
   H2O + 7,8-Dihydroneopterin 3'-triphosphate → PPi + Dihydroneopterin phosphate  (cytosol)
   Genes: Cyan8802_2930

14. Dihydroneopterin monophosphate dephosphorylase (rxn03168), EC 3.6.1.-
   H2O + Dihydroneopterin phosphate → H+ + Phosphate + Dihydroneopterin  (cytosol)
   Genes: Cyan8802_2930

15. NADPH:6,7-dihydropteridine oxidoreductase (rxn01314), EC 1.5.1.34
   H+ + NADPH + Dihydrobiopterin → NADP + Tetrahydrobiopterin  (cytosol)
   Genes: Cyan8802_0106

16. NADH:6,7-dihydropteridine oxidoreductase (rxn01313), EC 1.5.1.34
   NADH + H+ + Dihydrobiopterin → NAD + Tetrahydrobiopterin  (cytosol)
   Genes: Cyan8802_0106

Genes: Cyan8802_0203, Cyan8802_2404, Cyan8802_1465, Cyan8802_0457, Cyan8802_3683, Cyan8802_0121, Cyan8802_2010, Cyan8802_4367, Cyan8802_2324, Cyan8802_3230, Cyan8802_2930, Cyan8802_0586, Cyan8802_0585, Cyan8802_0584, Cyan8802_2038, Cyan8802_3891, Cyan8802_0106, Cyan8802_0938